A KEGG organism pathway
Organism: Lactococcus lactis subsp. lactis NCDO 2118 (Prokaryotes > Bacteria > Bacilli > Lactococcus) (part 5 of 5)
Projected from a reference pathway through KEGG orthologs, so not all of it need apply to this organism.

Further reactions:
* Glycerone <=> Glycerone phosphate. Phosphoenolpyruvate + Glycerone <=> Pyruvate + Glycerone phosphate (R01012, EC 2.7.1.121). Catalysed by phosphoenolpyruvate---glycerone phosphotransferase subunit DhaK: dhaK (NCDO2118_0243); phosphoenolpyruvate---glycerone phosphotransferase subunit DhaL: dhaL (NCDO2118_0244); phosphoenolpyruvate---glycerone phosphotransferase subunit DhaM: dhaM (NCDO2118_0245).
* Agmatine <=> N-Carbamoylputrescine. Agmatine + H2O <=> N-Carbamoylputrescine + Ammonia (R01416, EC 3.5.3.12). Catalysed by agmatine deiminase: aguA2 (NCDO2118_1799).
* Putrescine <=> N-Acetylputrescine. Acetyl-CoA + Putrescine <=> CoA + N-Acetylputrescine (R01154, EC 2.3.1.57). Catalysed by diamine N-acetyltransferase: NCDO2118_1713.
* Putrescine <=> 4-Aminobutyraldehyde. Putrescine + 2-Oxoglutarate <=> 4-Aminobutyraldehyde + L-Glutamate (R01155, EC 2.6.1.82). Catalysed by putrescine aminotransferase: NCDO2118_1491.
* 3,4-Dihydroxymandelaldehyde <=> 3,4-Dihydroxyphenylethyleneglycol. 3,4-Dihydroxyphenylethyleneglycol + NAD+ <=> 3,4-Dihydroxymandelaldehyde + NADH + H+ (R04880, EC 1.1.1.1). Catalysed by acetaldehyde dehydrogenase / alcohol dehydrogenase: adhE; alcohol dehydrogenase, propanol-preferring: adhA.
* 3'-Phosphoadenylyl sulfate <=> Adenylyl sulfate. 3'-Phosphoadenylyl sulfate + H2O <=> Adenylyl sulfate + Orthophosphate (R00508, EC 3.1.3.7). Catalysed by bifunctional oligoribonuclease and PAP phosphatase NrnA: NCDO2118_0751.
* D-Galactose <=> D-Tagatose (R13545, EC 5.3.1.4). Catalysed by L-arabinose isomerase: araA.
* UDP-L-arabinose <=> UDP-L-arabinofuranose (R09009, EC 5.4.99.9). Catalysed by UDP-galactopyranose mutase: glf.
* Lactose <=> alpha-D-Glucose + D-Galactose. Lactose + H2O <=> alpha-D-Glucose + D-Galactose (R01678, EC 3.2.1.23). Catalysed by beta-galactosidase: lacZ (NCDO2118_2088).
* Raffinose <=> Melibiose. Raffinose + H2O <=> Melibiose + D-Fructose (R02410, EC 3.2.1.26). Catalysed by beta-fructofuranosidase: scrB.
* Stachyose <=> D-Gal alpha 1->6D-Gal alpha 1->6D-Glucose. Stachyose + H2O <=> D-Gal alpha 1->6D-Gal alpha 1->6D-Glucose + D-Fructose (R03635, EC 3.2.1.26). Catalysed by beta-fructofuranosidase: scrB.
* sn-Glycerol 3-phosphate <=> Glycerone phosphate. sn-Glycerol 3-phosphate + NAD+ <=> Glycerone phosphate + NADH + H+ (R00842, EC 1.1.1.94). Catalysed by glycerol-3-phosphate dehydrogenase (NAD(P)+): gpsA (NCDO2118_1391).
* sn-Glycerol 3-phosphate <=> Glycerone phosphate. sn-Glycerol 3-phosphate + NADP+ <=> Glycerone phosphate + NADPH + H+ (R00844, EC 1.1.1.94). Catalysed by glycerol-3-phosphate dehydrogenase (NAD(P)+): gpsA.
* sn-Glycerol 3-phosphate <=> Glycerone phosphate. sn-Glycerol 3-phosphate + Oxygen <=> Glycerone phosphate + Hydrogen peroxide (R00846, EC 1.1.3.21). Catalysed by alpha-glycerophosphate oxidase: glpD (NCDO2118_1274).
* sn-Glycerol 3-phosphate <=> Glycerol. ATP + Glycerol <=> ADP + sn-Glycerol 3-phosphate (R00847, EC 2.7.1.30). Catalysed by glycerol kinase: glpK (NCDO2118_1275).
* sn-Glycerol 3-phosphate <=> 1-Acyl-sn-glycerol 3-phosphate. Acyl phosphate + sn-Glycerol 3-phosphate <=> 1-Acyl-sn-glycerol 3-phosphate + Orthophosphate (R12241, EC 2.3.1.275). Catalysed by acyl phosphate:glycerol-3-phosphate acyltransferase: plsY (NCDO2118_1043).
* 1,2-Diacyl-sn-glycerol <=> Phosphatidate. ATP + 1,2-Diacyl-sn-glycerol <=> ADP + Phosphatidate (R02240, EC 2.7.1.107). Catalysed by diacylglycerol kinase (ATP): NCDO2118_0479.
* Diglucosyldiacylglycerol <=> Glycerophosphoglycoglycerolipid. Phosphatidylglycerol + Diglucosyldiacylglycerol <=> 1,2-Diacyl-sn-glycerol + Glycerophosphoglycoglycerolipid (R05081, EC 2.7.8.20). Catalysed by lipoteichoic acid synthase: NCDO2118_0819.
* 1,2-Diacyl-sn-glycerol <=> 1,2-Diacyl-3-alpha-D-glucosyl-sn-glycerol. UDP-glucose + 1,2-Diacyl-sn-glycerol <=> UDP + 1,2-Diacyl-3-alpha-D-glucosyl-sn-glycerol (R10850, EC 2.4.1.337). Catalysed by 1,2-diacylglycerol 3-alpha-glucosyltransferase: ywaG (NCDO2118_2245).
* 1,2-Diacyl-3-alpha-D-glucosyl-sn-glycerol <=> alpha-Kojibiosyldiacylglycerol. UDP-glucose + 1,2-Diacyl-3-alpha-D-glucosyl-sn-glycerol <=> UDP + alpha-Kojibiosyldiacylglycerol (R05164, EC 2.4.1.208). Catalysed by 1,2-diacylglycerol-3-alpha-glucose alpha-1,2-glucosyltransferase: ywaF (NCDO2118_2244).
* alpha-Kojibiosyldiacylglycerol <=> Glycerophosphoglycoglycerolipid. Phosphatidylglycerol + alpha-Kojibiosyldiacylglycerol <=> 1,2-Diacyl-sn-glycerol + Glycerophosphoglycoglycerolipid (R10849, EC 2.7.8.20). Catalysed by lipoteichoic acid synthase: NCDO2118_0819.
* N-Acetyl-D-glucosamine 6-phosphate <=> D-Glucosamine 6-phosphate. N-Acetyl-D-glucosamine 6-phosphate + H2O <=> D-Glucosamine 6-phosphate + Acetate (R02059, EC 3.5.1.25). Catalysed by N-acetylglucosamine-6-phosphate deacetylase: nagA (NCDO2118_1388).
* N-Acetyl-D-glucosamine 6-phosphate <=> N-Acetyl-D-mannosamine 6-phosphate (R02087, EC 5.1.3.9). Catalysed by N-acylglucosamine-6-phosphate 2-epimerase: nanE (NCDO2118_1175).
* N-Acetyl-D-glucosamine 6-phosphate <=> N-Acetylmuramic acid 6-phosphate. (R)-Lactate + N-Acetyl-D-glucosamine 6-phosphate <=> N-Acetylmuramic acid 6-phosphate + H2O (R08555, EC 4.2.1.126). Catalysed by N-acetylmuramic acid 6-phosphate etherase: murQ (NCDO2118_1131).
* Globotriaosylceramide <=> Globoside. H2O + Globoside <=> N-Acetyl-D-galactosamine + Globotriaosylceramide (R05963, EC 3.2.1.52). Catalysed by hexosaminidase: lnbA.
* GM3 <=> GM2. GM2 + H2O <=> GM3 + N-Acetyl-D-galactosamine (R06004, EC 3.2.1.52). Catalysed by hexosaminidase: lnbA.
* CDP-diacylglycerol <=> Phosphatidylglycerophosphate. CDP-diacylglycerol + sn-Glycerol 3-phosphate <=> CMP + Phosphatidylglycerophosphate (R01801, EC 2.7.8.5). Catalysed by CDP-diacylglycerol---glycerol-3-phosphate 3-phosphatidyltransferase: pgsA (NCDO2118_2078).
* Phosphatidylglycerophosphate <=> Phosphatidylglycerol. Phosphatidylglycerophosphate + H2O <=> Phosphatidylglycerol + Orthophosphate (R02029, EC 3.1.3.27). Catalysed by phosphatidylglycerophosphatase: NCDO2118_2344.
* Cardiolipin <=> Phosphatidylglycerol. 2 Phosphatidylglycerol <=> Cardiolipin + Glycerol (R07390, EC 2.7.8.-). Catalysed by cardiolipin synthase A/B: cls (NCDO2118_1025), clsB (NCDO2118_1173).
* D-Glucose 6-phosphate <=> D-Glucose. ATP + D-Glucose <=> ADP + D-Glucose 6-phosphate (R00299, EC 2.7.1.2). Catalysed by glucokinase: glk.
* D-Glucose 6-phosphate <=> D-Fructose 6-phosphate (R00771, EC 5.3.1.9). Catalysed by glucose-6-phosphate isomerase: pgi.
* Lactosylceramide <=> Glucosylceramide. Lactosylceramide + H2O <=> Glucosylceramide + D-Galactose (R03355, EC 3.2.1.23). Catalysed by beta-galactosidase: lacZ.
* Lactosylceramide sulfate <=> Gangliotriaosylceramide-II3 sulfate. Gangliotriaosylceramide-II3 sulfate + H2O <=> Lactosylceramide sulfate + N-Acetyl-D-galactosamine (R12963, EC 3.2.1.52). Catalysed by hexosaminidase: lnbA.
* Cys-Gly <=> Glycine + L-Cysteine. Cys-Gly + H2O <=> L-Cysteine + Glycine (R00899, EC 3.4.11.2). Catalysed by aminopeptidase N: pepN (NCDO2118_0362).
* R-S-Cysteinylglycine <=> S-Substituted L-cysteine. R-S-Cysteinylglycine + H2O <=> S-Substituted L-cysteine + Glycine (R04951, EC 3.4.11.2). Catalysed by aminopeptidase N: pepN.
* Glutathione disulfide <=> Glutathione. 2 Glutathione + NADP+ <=> Glutathione disulfide + NADPH + H+ (R00115, EC 1.8.1.7). Catalysed by glutathione reductase (NADPH): gshR (NCDO2118_0854).
* Glutathione disulfide <=> Glutathione. Hydrogen peroxide + 2 Glutathione <=> Glutathione disulfide + 2 H2O (R00274, EC 1.11.1.9). Catalysed by glutathione peroxidase: gpo (NCDO2118_1415).
* 4-Hydroxy-2-oxoglutarate <=> Glyoxylate. 4-Hydroxy-2-oxoglutarate <=> Pyruvate + Glyoxylate (R00470, EC 4.1.3.42). Catalysed by 2-dehydro-3-deoxyphosphogluconate aldolase / (4S)-4-hydroxy-2-oxoglutarate aldolase: kdgA1, kdgA2.
* L-Asparagine <=> L-Aspartate. L-Asparagine + H2O <=> L-Aspartate + Ammonia (R00485, EC 3.5.1.1). Catalysed by L-asparaginase: ansB (NCDO2118_0752).
* L-Asparagine <=> L-Aspartate. ATP + L-Aspartate + L-Glutamine + H2O <=> AMP + Diphosphate + L-Asparagine + L-Glutamate (R00578, EC 6.3.5.4). Catalysed by asparagine synthase (glutamine-hydrolysing): asnB (NCDO2118_0415), asnH (NCDO2118_2349).
* ITP <=> IMP. ITP + H2O <=> IMP + Diphosphate (R00720, EC 3.6.1.66). Catalysed by XTP/dITP diphosphohydrolase: NCDO2118_1310.
* Ethanol <=> Acetaldehyde. Ethanol + NAD+ <=> Acetaldehyde + NADH + H+ (R00754, EC 1.1.1.1). Catalysed by acetaldehyde dehydrogenase / alcohol dehydrogenase: adhE; alcohol dehydrogenase, propanol-preferring: adhA.
* D-Ribose <=> D-Ribose 5-phosphate. ATP + D-Ribose <=> ADP + D-Ribose 5-phosphate (R01051, EC 2.7.1.15). Catalysed by ribokinase: rbsK (NCDO2118_1741).
* ADP-ribose <=> D-Ribose 5-phosphate. ADP-ribose + H2O <=> AMP + D-Ribose 5-phosphate (R01054, EC 3.6.1.13, 3.6.1.-). Catalysed by ADP-ribose diphosphatase: ytfB (NCDO2118_2002).
* Butanal <=> Butanoyl-CoA. Butanal + CoA + NAD+ <=> Butanoyl-CoA + NADH + H+ (R01172, EC 1.2.1.10). Catalysed by acetaldehyde dehydrogenase / alcohol dehydrogenase: adhE.
* O-Acetyl-L-homoserine <=> L-Homocysteine. O-Acetyl-L-homoserine + Hydrogen sulfide <=> L-Homocysteine + Acetate (R01287, EC 2.5.1.49). Catalysed by O-acetylhomoserine (thiol)-lyase: cysD.
* L-Asparagine <=> 2-Oxosuccinamate. L-Asparagine + 2-Oxo acid <=> 2-Oxosuccinamate + L-Amino acid (R01346, EC 2.6.1.14). Catalysed by asparagine---oxo-acid transaminase: aspB (NCDO2118_1951).
* Acyl-[acyl-carrier protein] <=> trans-2,3-Dehydroacyl-[acyl-carrier protein]. Acyl-[acyl-carrier protein] + NADP+ <=> trans-2,3-Dehydroacyl-[acyl-carrier protein] + NADPH + H+ (R01404, EC 1.3.1.10). Catalysed by enoyl-[acyl-carrier protein] reductase I: fabl.
* 1,4-beta-D-Xylan <=> D-Xylose. D-Xylose + 1,4-beta-D-Xylan <=> 1,4-beta-D-Xylan + H2O (R01433, EC 3.2.1.37). Catalysed by xylan 1,4-beta-xylosidase: xynB (NCDO2118_1526).
* D-Xylose <=> D-Xylulose (R01432, EC 5.3.1.5). Catalysed by xylose isomerase: xylA.
* Deoxycytidine <=> dCMP. dCMP + H2O <=> Deoxycytidine + Orthophosphate (R01664, EC 3.1.3.5). Catalysed by 5'-nucleotidase: nucA.
* (R)-S-Lactoylglutathione <=> (R)-Lactate. (R)-S-Lactoylglutathione + H2O <=> Glutathione + (R)-Lactate (R01736, EC 3.1.2.6). Catalysed by hydroxyacylglutathione hydrolase: NCDO2118_0525.
* O-Acetyl-L-homoserine <=> L-Homoserine. Acetyl-CoA + L-Homoserine <=> CoA + O-Acetyl-L-homoserine (R01776, EC 2.3.1.31). Catalysed by homoserine O-succinyltransferase/O-acetyltransferase: metA.
* O-Acetyl-L-homoserine <=> L-Homocysteine. O-Acetyl-L-homoserine + Thiosulfate + Thioredoxin + H+ <=> L-Homocysteine + Sulfite + Thioredoxin disulfide + Acetate (R02026). Catalysed by cystathionine gamma-synthase: metB; O-acetylhomoserine (thiol)-lyase: cysD.
* D-Mannitol 1-phosphate <=> D-Fructose 6-phosphate. D-Mannitol 1-phosphate + NAD+ <=> D-Fructose 6-phosphate + NADH + H+ (R00758, EC 1.1.1.17). Catalysed by mannitol-1-phosphate 5-dehydrogenase: mtlD (NCDO2118_0026).
* (S)-Lactaldehyde <=> Methylglyoxal. (S)-Lactaldehyde + NADP+ <=> Methylglyoxal + NADPH + H+ (R02260, EC 1.1.1.283). Catalysed by methylglyoxal/glyoxal reductase: NCDO2118_0396.
* Nicotinamide-beta-riboside <=> Nicotinamide. Nicotinamide-beta-riboside + Orthophosphate <=> Nicotinamide + alpha-D-Ribose 1-phosphate (R02294, EC 2.4.2.1). Catalysed by purine-nucleoside phosphorylase: deoD.
* Nicotinamide-beta-riboside <=> Nicotinamide D-ribonucleotide. Nicotinamide D-ribonucleotide + H2O <=> Nicotinamide-beta-riboside + Orthophosphate (R02323, EC 3.1.3.5). Catalysed by 5'-nucleotidase: nucA.
* Nicotinamide D-ribonucleotide <=> NAD+. ATP + Nicotinamide D-ribonucleotide <=> Diphosphate + NAD+ (R00137, EC 2.7.7.1, 2.7.7.18). Catalysed by nicotinate-nucleotide adenylyltransferase: nadD1, nadD2; HTH-type transcriptional regulator, transcriptional repressor of NAD biosynthesis genes: nadR.
* Nicotinamide-beta-riboside <=> Nicotinamide D-ribonucleotide. ATP + Nicotinamide-beta-riboside <=> ADP + Nicotinamide D-ribonucleotide (R02324, EC 2.7.1.22). Catalysed by HTH-type transcriptional regulator, transcriptional repressor of NAD biosynthesis genes: nadR.
* Deoxycytidine <=> Deoxyuridine. Deoxycytidine + H2O <=> Deoxyuridine + Ammonia (R02485, EC 3.5.4.5). Catalysed by cytidine deaminase: cdd.
* Deoxyuridine <=> dUMP. ATP + Deoxyuridine <=> ADP + dUMP (R02099, EC 2.7.1.21). Catalysed by thymidine kinase: tdk.
* Deoxyuridine <=> dUMP. dUMP + H2O <=> Deoxyuridine + Orthophosphate (R02102, EC 3.1.3.5). Catalysed by 5'-nucleotidase: nucA.
* Deoxyuridine <=> Uracil. Deoxyuridine + Orthophosphate <=> Uracil + 2-Deoxy-D-ribose 1-phosphate (R02484, EC 2.4.2.2, 2.4.2.3, 2.4.2.1). Catalysed by pyrimidine-nucleoside phosphorylase: deoA; uridine phosphorylase: udp; purine-nucleoside phosphorylase: deoD.
* (R)-S-Lactoylglutathione <=> Methylglyoxal. (R)-S-Lactoylglutathione <=> Glutathione + Methylglyoxal (R02530, EC 4.4.1.5). Catalysed by lactoylglutathione lyase: NCDO2118_0568, NCDO2118_1347.
* Mannitol <=> D-Mannitol 1-phosphate. Protein N(pi)-phospho-L-histidine + Mannitol <=> Protein histidine + D-Mannitol 1-phosphate (R02704, EC 2.7.1.197). Catalysed by mannitol PTS system EIIA component: mtlF (NCDO2118_0025); mannitol PTS system EIICBA or EIICB component: mtlA (NCDO2118_0023).
* beta-D-Fructose 6-phosphate <=> alpha-D-Glucose 6-phosphate. alpha-D-Glucose 6-phosphate <=> beta-D-Fructose 6-phosphate (R02740, EC 5.3.1.9). Catalysed by glucose-6-phosphate isomerase: pgi.
* 2-Deoxy-D-ribose 1-phosphate <=> 2-Deoxy-D-ribose 5-phosphate (R02749, EC 5.4.2.7). Catalysed by phosphopentomutase: deoB.
* 2-Deoxy-D-ribose 5-phosphate <=> D-Glyceraldehyde 3-phosphate. 2-Deoxy-D-ribose 5-phosphate <=> D-Glyceraldehyde 3-phosphate + Acetaldehyde (R01066, EC 4.1.2.4). Catalysed by deoxyribose-phosphate aldolase: deoC (NCDO2118_1448).
* 2-Deoxy-D-ribose 5-phosphate <=> Deoxyribose. 2-Deoxy-D-ribose 5-phosphate + ADP <=> Deoxyribose + ATP (R02750, EC 2.7.1.15). Catalysed by ribokinase: rbsK.
* 3-Oxoacyl-[acyl-carrier protein] <=> (3R)-3-Hydroxyacyl-[acyl-carrier protein]. (3R)-3-Hydroxyacyl-[acyl-carrier protein] + NADP+ <=> 3-Oxoacyl-[acyl-carrier protein] + NADPH + H+ (R02767, EC 1.1.1.100). Catalysed by 3-oxoacyl-[acyl-carrier protein] reductase: NCDO2118_0099, NCDO2118_0790, NCDO2118_0809, fabG.
* (3R)-3-Hydroxyacyl-[acyl-carrier protein] <=> trans-2,3-Dehydroacyl-[acyl-carrier protein]. (3R)-3-Hydroxyacyl-[acyl-carrier protein] <=> trans-2,3-Dehydroacyl-[acyl-carrier protein] + H2O (R10208, EC 4.2.1.59). Catalysed by 3-hydroxyacyl-[acyl-carrier-protein] dehydratase: fabZ1, fabZ2.
* UDP-N-acetylmuramoyl-L-alanine <=> UDP-N-acetylmuramoyl-L-alanyl-D-glutamate. ATP + UDP-N-acetylmuramoyl-L-alanine + D-Glutamate <=> ADP + Orthophosphate + UDP-N-acetylmuramoyl-L-alanyl-D-glutamate (R02783, EC 6.3.2.9). Catalysed by UDP-N-acetylmuramoylalanine--D-glutamate ligase: murD (NCDO2118_1633).
* UDP-N-acetylmuramoyl-L-alanyl-D-glutamate <=> UDP-N-acetylmuramoyl-L-alanyl-gamma-D-glutamyl-L-lysine. ATP + UDP-N-acetylmuramoyl-L-alanyl-D-glutamate + L-Lysine <=> ADP + Orthophosphate + UDP-N-acetylmuramoyl-L-alanyl-gamma-D-glutamyl-L-lysine (R02786, EC 6.3.2.7). Catalysed by UDP-N-acetylmuramoyl-L-alanyl-D-glutamate-L-lysine ligase: murE (NCDO2118_1912).
* UDP-N-acetylmuramoyl-L-alanyl-gamma-D-glutamyl-L-lysine <=> UDPMurNAc(oyl-L-Ala-D-gamma-Glu-L-Lys-D-Ala-D-Ala). ATP + UDP-N-acetylmuramoyl-L-alanyl-gamma-D-glutamyl-L-lysine + D-Alanyl-D-alanine <=> ADP + Orthophosphate + UDPMurNAc(oyl-L-Ala-D-gamma-Glu-L-Lys-D-Ala-D-Ala) (R04573, EC 6.3.2.10). Catalysed by UDP-N-acetylmuramoyl-tripeptide--D-alanyl-D-alanine ligase: murF.
* UDPMurNAc(oyl-L-Ala-D-gamma-Glu-L-Lys-D-Ala-D-Ala) <=> MurAc(oyl-L-Ala-D-gamma-Glu-L-Lys-D-Ala-D-Ala)-diphospho-undecaprenol. UDPMurNAc(oyl-L-Ala-D-gamma-Glu-L-Lys-D-Ala-D-Ala) + di-trans,poly-cis-Undecaprenyl phosphate <=> UMP + MurAc(oyl-L-Ala-D-gamma-Glu-L-Lys-D-Ala-D-Ala)-diphospho-undecaprenol (R05629, EC 2.7.8.13). Catalysed by phospho-N-acetylmuramoyl-pentapeptide-transferase: mraY.
* MurAc(oyl-L-Ala-D-gamma-Glu-L-Lys-D-Ala-D-Ala)-diphospho-undecaprenol <=> Undecaprenyl-diphospho-N-acetylmuramoyl-(N-acetylglucosamine)-L-alanyl-gamma-D-glutamyl-L-lysyl-D-alanyl-D-alanine. MurAc(oyl-L-Ala-D-gamma-Glu-L-Lys-D-Ala-D-Ala)-diphospho-undecaprenol + UDP-N-acetyl-alpha-D-glucosamine <=> Undecaprenyl-diphospho-N-acetylmuramoyl-(N-acetylglucosamine)-L-alanyl-gamma-D-glutamyl-L-lysyl-D-alanyl-D-alanine + UDP (R05662, EC 2.4.1.227). Catalysed by UDP-N-acetylglucosamine--N-acetylmuramyl-(pentapeptide) pyrophosphoryl-undecaprenol N-acetylglucosamine transferase: murG.
* Undecaprenyl-diphospho-N-acetylmuramoyl-(N-acetylglucosamine)-L-alanyl-gamma-D-glutamyl-L-lysyl-D-alanyl-D-alanine <=> Undecaprenyl-diphospho-N-acetylmuramoyl-(N-acetylglucosamine)-L-alanyl-D-isoglutaminyl-L-lysyl-D-alanyl-D-alanine. ATP + Undecaprenyl-diphospho-N-acetylmuramoyl-(N-acetylglucosamine)-L-alanyl-gamma-D-glutamyl-L-lysyl-D-alanyl-D-alanine + Ammonia <=> ADP + Orthophosphate + Undecaprenyl-diphospho-N-acetylmuramoyl-(N-acetylglucosamine)-L-alanyl-D-isoglutaminyl-L-lysyl-D-alanyl-D-alanine (R05030, EC 6.3.5.13). Catalysed by lipid II isoglutaminyl synthase (glutamine-hydrolysing): cobQ (NCDO2118_1108); lipid II isoglutaminyl synthase (glutamine-hydrolysing): NCDO2118_1109.
* Undecaprenyl-diphospho-N-acetylmuramoyl-(N-acetylglucosamine)-L-alanyl-gamma-D-glutamyl-L-lysyl-D-alanyl-D-alanine <=> Undecaprenyl-diphospho-N-acetylmuramoyl-(N-acetylglucosamine)-L-alanyl-gamma-D-glutamyl-L-lysyl-(L-alanyl)-D-alanyl-D-alanine. L-Alanyl-tRNA + Undecaprenyl-diphospho-N-acetylmuramoyl-(N-acetylglucosamine)-L-alanyl-gamma-D-glutamyl-L-lysyl-D-alanyl-D-alanine <=> tRNA(Ala) + Undecaprenyl-diphospho-N-acetylmuramoyl-(N-acetylglucosamine)-L-alanyl-gamma-D-glutamyl-L-lysyl-(L-alanyl)-D-alanyl-D-alanine (R08779, EC 2.3.2.10). Catalysed by serine/alanine adding enzyme: murM (NCDO2118_2181).
* XTP <=> Xanthosine 5'-phosphate. XTP + H2O <=> Xanthosine 5'-phosphate + Diphosphate (R02720, EC 3.6.1.66). Catalysed by XTP/dITP diphosphohydrolase: NCDO2118_1310.
* Pantetheine <=> Pantetheine 4'-phosphate. ATP + Pantetheine <=> ADP + Pantetheine 4'-phosphate (R02971, EC 2.7.1.33). Catalysed by type I pantothenate kinase: coaA.
* 3-Mercaptolactate <=> Mercaptopyruvate. 3-Mercaptolactate + NAD+ <=> Mercaptopyruvate + NADH + H+ (R03104, EC 1.1.1.27). Catalysed by L-lactate dehydrogenase: ldhB, NCDO2118_0501, ldhX, ldh.
* UDP-N-acetylmuramoyl-L-alanine <=> UDP-N-acetylmuramate. ATP + UDP-N-acetylmuramate + L-Alanine <=> ADP + Orthophosphate + UDP-N-acetylmuramoyl-L-alanine (R03193, EC 6.3.2.8). Catalysed by UDP-N-acetylmuramate--alanine ligase: murC (NCDO2118_2147).
* O-Acetyl-L-homoserine <=> L-Cystathionine. O-Acetyl-L-homoserine + L-Cysteine <=> L-Cystathionine + Acetate (R03217, EC 2.5.1.48). Catalysed by cystathionine gamma-synthase: metB.
* 2-Carboxy-2,5-dihydro-5-oxofuran-2-acetate <=> 2-Oxo-2,3-dihydrofuran-5-acetate. 2-Carboxy-2,5-dihydro-5-oxofuran-2-acetate <=> 2-Oxo-2,3-dihydrofuran-5-acetate + CO2 (R03470, EC 4.1.1.44). Catalysed by 4-carboxymuconolactone decarboxylase: yphJ (NCDO2118_1556), pcaC (NCDO2118_2084).
* 2',3'-Cyclic AMP <=> 3'-AMP. 2',3'-Cyclic AMP + H2O <=> 3'-AMP (R03537, EC 3.1.4.16). Catalysed by 2',3'-cyclic-nucleotide 2'-phosphodiesterase / 3'-nucleotidase: NCDO2118_0359.
* 3'-AMP <=> Adenosine. 3'-AMP + H2O <=> Adenosine + Orthophosphate (R01562, EC 3.1.3.6). Catalysed by 2',3'-cyclic-nucleotide 2'-phosphodiesterase / 3'-nucleotidase: NCDO2118_0359.
* 2',3'-Cyclic UMP <=> 3'-UMP. 2',3'-Cyclic UMP + H2O <=> 3'-UMP (R03538, EC 3.1.4.16). Catalysed by 2',3'-cyclic-nucleotide 2'-phosphodiesterase / 3'-nucleotidase: NCDO2118_0359.
* 3'-UMP <=> Uridine. 3'-UMP + H2O <=> Uridine + Orthophosphate (R01877, EC 3.1.3.6). Catalysed by 2',3'-cyclic-nucleotide 2'-phosphodiesterase / 3'-nucleotidase: NCDO2118_0359.
* Carbamate <=> Carbamoyl phosphate. ATP + Carbamate <=> ADP + Carbamoyl phosphate (R01395, EC 2.7.2.2, 6.3.5.5). Catalysed by carbamate kinase: arcC, arcC1, arcC2; carbamoyl-phosphate synthase large subunit: carB; carbamoyl-phosphate synthase small subunit: carA.
* L-Selenocysteine <=> L-Alanine + Hydrogen selenide. L-Selenocysteine + Reduced acceptor <=> Hydrogen selenide + L-Alanine + Acceptor (R03599, EC 4.4.1.16). Catalysed by cysteine desulfurase / selenocysteine lyase: yseI (NCDO2118_1897).
* Phylloquinone <=> Phylloquinol. Phylloquinone + NADH + H+ <=> Phylloquinol + NAD+ (R03816, EC 1.6.5.2). Catalysed by NAD(P)H dehydrogenase (quinone): NCDO2118_2274.
* Glutaminyl-tRNA <=> L-Glutamyl-tRNA(Gln). Glutaminyl-tRNA + L-Glutamate + Orthophosphate + ADP <=> L-Glutamyl-tRNA(Gln) + L-Glutamine + ATP + H2O (R03905, EC 6.3.5.7). Catalysed by aspartyl-tRNA(Asn)/glutamyl-tRNA(Gln) amidotransferase subunit A: gatA (NCDO2118_0153); aspartyl-tRNA(Asn)/glutamyl-tRNA(Gln) amidotransferase subunit B: gatB (NCDO2118_0155); aspartyl-tRNA(Asn)/glutamyl-tRNA(Gln) amidotransferase subunit C: gatC (NCDO2118_0152).
* L-Glutamyl-tRNA(Gln) <=> L-Glutamate. ATP + L-Glutamate + tRNA(Gln) <=> AMP + Diphosphate + L-Glutamyl-tRNA(Gln) (R03651, EC 6.1.1.24). Catalysed by nondiscriminating glutamyl-tRNA synthetase: gltX.
* 2',3'-Cyclic CMP <=> 3'-CMP. 2',3'-Cyclic CMP + H2O <=> 3'-CMP (R03929, EC 3.1.4.16). Catalysed by 2',3'-cyclic-nucleotide 2'-phosphodiesterase / 3'-nucleotidase: NCDO2118_0359.
* 3'-CMP <=> Cytidine. 3'-CMP + H2O <=> Cytidine + Orthophosphate (R02370, EC 3.1.3.6). Catalysed by 2',3'-cyclic-nucleotide 2'-phosphodiesterase / 3'-nucleotidase: NCDO2118_0359.
* Globoside <=> alpha-D-Galactosyl-(1->4)-beta-D-galactosyl-(1->4)-beta-D-glucosyl-(1<->1)-ceramide. alpha-D-Galactosyl-(1->4)-beta-D-galactosyl-(1->4)-beta-D-glucosyl-(1<->1)-ceramide + N-Acetyl-D-galactosamine <=> Globoside + H2O (R04184, EC 3.2.1.52). Catalysed by hexosaminidase: lnbA.
* N-Acetyl-D-galactosaminyl-(N-acetylneuraminyl)-D-galactosyl-D-glucosylceramide <=> GM3. N-Acetyl-D-galactosaminyl-(N-acetylneuraminyl)-D-galactosyl-D-glucosylceramide + H2O <=> GM3 + N-Acetyl-D-galactosamine (R04586, EC 3.2.1.52). Catalysed by hexosaminidase: lnbA.
* L-Selenocysteine <=> L-Selenocystathionine. O-Phosphorylhomoserine + L-Selenocysteine <=> L-Selenocystathionine + Orthophosphate (R04944, EC 2.5.1.48). Catalysed by cystathionine gamma-synthase: metB.
* L-Selenocystathionine <=> Selenohomocysteine. L-Selenocystathionine + H2O <=> Selenohomocysteine + Ammonia + Pyruvate (R04941, EC 4.4.1.13). Catalysed by cysteine-S-conjugate beta-lyase: metC; cysteine-S-conjugate beta-lyase: ytjE.
* Selenohomocysteine <=> L-Selenomethionine. Selenohomocysteine + 5-Methyltetrahydropteroyltri-L-glutamate <=> L-Selenomethionine + Tetrahydropteroyltri-L-glutamate (R09365, EC 2.1.1.14). Catalysed by 5-methyltetrahydropteroyltriglutamate--homocysteine methyltransferase: metE2.
* L-Selenomethionine <=> Selenomethionyl-tRNA(Met). ATP + L-Selenomethionine + tRNA(Met) <=> AMP + Diphosphate + Selenomethionyl-tRNA(Met) (R04773, EC 6.1.1.10). Catalysed by methionyl-tRNA synthetase: metG (NCDO2118_0807).
* L-Selenocysteine <=> L-Selenocystathionine. O-Succinyl-L-homoserine + L-Selenocysteine <=> L-Selenocystathionine + Succinate (R04946, EC 2.5.1.48). Catalysed by cystathionine gamma-synthase: metB.
* GA2 <=> Lactosylceramide. GA2 + H2O <=> Lactosylceramide + N-Acetyl-D-galactosamine (R03492, EC 3.2.1.52). Catalysed by hexosaminidase: lnbA.
* 2',3'-Cyclic GMP <=> Guanosine 3'-phosphate. 2',3'-Cyclic GMP + H2O <=> Guanosine 3'-phosphate (R05135, EC 3.1.4.16). Catalysed by 2',3'-cyclic-nucleotide 2'-phosphodiesterase / 3'-nucleotidase: NCDO2118_0359.
* Guanosine 3'-phosphate <=> Guanosine. Guanosine 3'-phosphate + H2O <=> Guanosine + Orthophosphate (R02148, EC 3.1.3.6). Catalysed by 2',3'-cyclic-nucleotide 2'-phosphodiesterase / 3'-nucleotidase: NCDO2118_0359.
* trans-3-Chloroallyl aldehyde <=> trans-3-Chloro-2-propene-1-ol. trans-3-Chloro-2-propene-1-ol + NAD+ <=> trans-3-Chloroallyl aldehyde + NADH + H+ (R05233, EC 1.1.1.1). Catalysed by acetaldehyde dehydrogenase / alcohol dehydrogenase: adhE; alcohol dehydrogenase, propanol-preferring: adhA.
* cis-3-Chloroallyl aldehyde <=> cis-3-Chloro-2-propene-1-ol. cis-3-Chloro-2-propene-1-ol + NAD+ <=> cis-3-Chloroallyl aldehyde + NADH + H+ (R05234, EC 1.1.1.1). Catalysed by acetaldehyde dehydrogenase / alcohol dehydrogenase: adhE; alcohol dehydrogenase, propanol-preferring: adhA.
* 4-Chlorocatechol <=> 5-Chloro-2-hydroxymuconic semialdehyde. 4-Chlorocatechol + Oxygen <=> 5-Chloro-2-hydroxymuconic semialdehyde (R05406, EC 1.13.11.2). Catalysed by catechol 2,3-dioxygenase: NCDO2118_0905.
* (R)-Lipoate <=> Lipoyl-AMP. ATP + (R)-Lipoate <=> Diphosphate + Lipoyl-AMP (R07770, EC 6.3.1.20). Catalysed by lipoate---protein ligase: lplL.
* (S)-2-Aminobutanoate <=> 2-Oxobutanoate. (S)-2-Aminobutanoate + 2-Oxoglutarate <=> 2-Oxobutanoate + L-Glutamate (R10991, EC 2.6.1.42). Catalysed by branched-chain amino acid aminotransferase: bcaT.
* (R)-Lipoate <=> Enzyme N6-(lipoyl)lysine. ATP + (R)-Lipoate + [Lipoyl-carrier protein]-L-lysine <=> Protein N6-(lipoyl)lysine + AMP + Diphosphate (R11143, EC 6.3.1.20). Catalysed by lipoate---protein ligase: lplL.
* Acyl-[acyl-carrier protein] <=> Acyl phosphate. Acyl-[acyl-carrier protein] + Orthophosphate <=> Acyl phosphate + Acyl-carrier protein (R12240, EC 2.3.1.274). Catalysed by phosphate acyltransferase: plsX (NCDO2118_0047).
* (R)-Lipoate <=> Lipoylprotein. ATP + (R)-Lipoate + Glycine cleavage system H <=> Lipoylprotein + AMP + Diphosphate (R12433, EC 6.3.1.20). Catalysed by lipoate---protein ligase: lplL.
* Dihydrolipoate <=> Dihydrolipoyl-AMP. ATP + Dihydrolipoate <=> Dihydrolipoyl-AMP + Diphosphate (R12434). Catalysed by lipoate---protein ligase: lplL.
* Acyl-[acyl-carrier protein] + Malonyl-[acyl-carrier protein] <=> 3-Oxoacyl-[acyl-carrier protein] + CO2 + Acyl-carrier protein (R02768, EC 2.3.1.179). Catalysed by 3-oxoacyl-[acyl-carrier-protein] synthase II: fabF.

Other genes on the map:
* pbp2B (NCDO2118_0402): Penicillin-binding protein 2B [K00687]
* atpB (NCDO2118_1876): ATP synthase subunit a [K02108]
* atpF (NCDO2118_1875): ATP synthase subunit b [K02109]
* atpE (NCDO2118_1877): ATP synthase subunit C [K02110]
* atpA (NCDO2118_1873): ATP synthase subunit alpha [K02111; EC 7.1.2.2, 7.2.2.1]
* atpD (NCDO2118_1871): ATP synthase subunit beta [K02112; EC 7.1.2.2, 7.2.2.1]
* atpH (NCDO2118_1874): ATP synthase subunit delta [K02113]
* atpC (NCDO2118_1870): ATP synthase epsilon chain [K02114]
* atpG (NCDO2118_1872): ATP synthase gamma chain [K02115]
* nagB (NCDO2118_1594): Glucosamine-6-phosphate deaminase [K02564; EC 3.5.99.6]
* pbp1B (NCDO2118_0445): Penicillin-binding protein 1B [K03693]
* noxA (NCDO2118_0835): NADH dehydrogenase [K03885; EC 1.6.5.9]
* noxB (NCDO2118_0836): NADH dehydrogenase [K03885; EC 1.6.5.9]
* ponA (NCDO2118_0526): Penicillin-binding protein 1A [K05366; EC 2.4.99.28, 3.4.16.4]
* dacA (NCDO2118_2383): D-alanyl-D-alanine carboxypeptidase [K07258; EC 3.4.16.4]
* dacB (NCDO2118_1015): D-alanyl-D-alanine metallocarboxypeptidase [K07260; EC 3.4.17.14]
* pbp2A (NCDO2118_2216): Penicillin-binding protein 2a [K12555; EC 2.4.99.28, 3.4.16.4]
* pbpX (NCDO2118_0880): Penicillin-binding protein 2X [K12556]

Name of this pathway: Metabolic pathways - Lactococcus lactis subsp. lactis NCDO 2118
KEGG pathway llx01100

Modules complete in this genome:
* Valine/isoleucine biosynthesis, pyruvate => valine / 2-oxobutanoate => isoleucine (M00019)
* Serine biosynthesis, glycerate-3P => serine (M00020)
* Cysteine biosynthesis, serine => cysteine (M00021)
* Tryptophan biosynthesis, chorismate => tryptophan (M00023)
* Riboflavin biosynthesis, plants and bacteria, GTP => riboflavin/FMN/FAD (M00125)
* Tetrahydrofolate biosynthesis, GTP => THF (M00126)
* C10-C20 isoprenoid biosynthesis, bacteria (M00364)
* Histidine biosynthesis, PRPP => histidine (M00026)
* Ornithine biosynthesis, glutamate => ornithine (M00028)
* De novo purine biosynthesis, PRPP + glutamine => IMP (M00048)
* beta-Oxidation, acyl-CoA synthesis (M00086)
* Glucuronate degradation, glucuronate => pyruvate + glyceraldehyde-3P (M00061)
* C1-unit interconversion, prokaryotes (M00140)
* Citrate cycle, first carbon oxidation, oxaloacetate => 2-oxoglutarate (M00010)
* Glycolysis, core module involving three-carbon compounds (M00002)
* PRPP biosynthesis, ribose-5P => PRPP (M00005)
* Pentose phosphate pathway, oxidative phase, glucose-6P => ribulose-5P (M00006)
* Glycolysis (Embden-Meyerhof pathway), glucose => pyruvate (M00001)
* Menaquinone biosynthesis, chorismate (+ polyprenyl-PP) => menaquinol (M00116)
* Proline biosynthesis, glutamate => proline (M00015)
* Coenzyme A biosynthesis, pantothenate => CoA (M00120)
* Galactose degradation, Leloir pathway, galactose => alpha-D-glucose-1P (M00632)
* UDP-Gal biosynthesis, Gal => UDP-Gal (M00554)
* Isoleucine biosynthesis, threonine => 2-oxobutanoate => isoleucine (M00570)
* Galacturonate degradation, bacteria, galacturonate => pyruvate + glyceraldehyde-3P (M00631)
* F-type ATPase, prokaryotes and chloroplasts (M00157)
* Phosphate acetyltransferase-acetate kinase pathway, acetyl-CoA => acetate (M00579)
* Leucine biosynthesis, 2-oxoisovalerate => 2-oxoisocaproate (M00432)
* Fatty acid biosynthesis, initiation (M00082)
* Fatty acid biosynthesis, elongation (M00083)
* Pyruvate oxidation, pyruvate => acetyl-CoA (M00307)
* Arginine biosynthesis, ornithine => arginine (M00844)
* dTDP-L-Rha biosynthesis, Glc-1P => dTDP-L-Rha (M00793)
* Glycogen biosynthesis, glucose-1P => glycogen/starch (M00854)
* UDP-GlcNAc biosynthesis, prokaryotes, Fru-6P => UDP-GlcNAc (M00909)
* Thiamine salvage pathway, HMP/HET => TMP (M00899)
* UDP-MurNAc biosynthesis, Fru-6P => UDP-MurNAc (M00995)
* UDP-Galf biosynthesis, UDP-Glc => UDP-Galf (M01004)
